A KEGG organism pathway
Organism: Zymomonas mobilis subsp. mobilis NRRL B-12526 (Prokaryotes > Bacteria > Alphaproteobacteria > Zymomonas)
Projected from a reference pathway through KEGG orthologs, so not all of it need apply to this organism.

Reaction sequence 1:
1) GDP-mannose => GDP-4-dehydro-6-deoxy-D-mannose. GDP-mannose <=> GDP-4-dehydro-6-deoxy-D-mannose + H2O (R00888, EC 4.2.1.47). Catalysed by GDPmannose 4,6-dehydratase: gca (A254_00103).
2) GDP-4-dehydro-6-deoxy-D-mannose => GDP-6-deoxy-D-mannose. GDP-6-deoxy-D-mannose + NAD+ <=> GDP-4-dehydro-6-deoxy-D-mannose + NADH + H+ (R03397, EC 1.1.1.281). Catalysed by GDP-4-dehydro-6-deoxy-D-mannose reductase: rfbE (A254_00102). Alternatively: GDP-6-deoxy-D-mannose + NADP+ <=> GDP-4-dehydro-6-deoxy-D-mannose + NADPH + H+ (R03399, EC 1.1.1.281). Catalysed by GDP-4-dehydro-6-deoxy-D-mannose reductase: rfbE.

Further reactions:
* UDP-glucose => UDP-glucuronate. UDP-glucose + H2O + 2 NAD+ <=> UDP-glucuronate + 2 NADH + 2 H+ (R00286, EC 1.1.1.22). Catalysed by UDPglucose 6-dehydrogenase: tuaD (A254_00483).
* UDP-N-acetyl-alpha-D-glucosamine <=> UDP-N-acetyl-D-mannosamine (R00420, EC 5.1.3.14). Catalysed by UDP-N-acetylglucosamine 2-epimerase (non-hydrolysing): wecB (A254_01915).
* D-Glucose 1-phosphate <=> UDP-glucose. UTP + D-Glucose 1-phosphate <=> Diphosphate + UDP-glucose (R00289, EC 2.7.7.9). Catalysed by UTP--glucose-1-phosphate uridylyltransferase: gtaB (A254_01402).
* N-Acetyl-alpha-D-glucosamine 1-phosphate => UDP-N-acetyl-alpha-D-glucosamine. UTP + N-Acetyl-alpha-D-glucosamine 1-phosphate <=> Diphosphate + UDP-N-acetyl-alpha-D-glucosamine (R00416, EC 2.7.7.23). Catalysed by bifunctional UDP-N-acetylglucosamine pyrophosphorylase / glucosamine-1-phosphate N-acetyltransferase: glmU (A254_00774).

Other genes on the map:
* galE (A254_00370): UDP-glucose 4-epimerase [K08679; EC 5.1.3.6]
* algC (A254_00921): Phosphomannomutase/phosphoglucomutase [K01840; EC 5.4.2.8]

This pathway is O-Antigen nucleotide sugar biosynthesis - Zymomonas mobilis subsp. mobilis NRRL B-12526.
KEGG pathway zmr00541
Class: Metabolism > Glycan biosynthesis and metabolism

Modules complete in this genome:
* GDP-D-Rha biosynthesis, GDP-Man => GDP-D-Rha (M01018)
